MAG001 (azddzasw/eletromics_project_data): Glutathione metabolism
Organism: an organism or community that the file does not name
3 reactions and 5 genes.
The model file names no subsystems; reactions are grouped by the subsystem or pathway that their identifiers have in BiGG, VMH, KEGG or MetaCyc, so a group may be only a fragment of its pathway.

- H2O + Cys-Gly <=> Glycine + L-Cysteine in the cytosol. L-cysteinylglycine dipeptidase (EC 3.4.11.1, 3.4.11.2, 3.4.11.23), encoded by MAG001_1_88 or MAG001_13_24 or MAG001_2_262 or MAG001_1_319 or MAG001_2_262.
- ATP + Glycine + gamma-Glutamylcysteine => ADP + Phosphate + GSH + H+ in the cytosol. gamma-L-Glutamyl-L-cysteine:glycine ligase (ADP-forming) (EC 6.3.2.3), encoded by MAG001_2_64.
- ATP + L-Glutamate + L-Cysteine => ADP + Phosphate + H+ + gamma-Glutamylcysteine in the cytosol. L-Glutamate:L-cysteine gamma-ligase (ADP-forming) (EC 6.3.2.2), encoded by MAG001_2_64.